One subsystem of AGORA2 Escherichia coli KTE4, a genome-scale metabolic model of Escherichia coli KTE4, version 2.01: 29 reactions and 32 genes.

1. 4-amino-4-deoxychorismate synthase, EC 2.6.1.85
   chorismate + L-glutamine → 4-amino-4-deoxychorismate + L-glutamate  (cytosol)
   Genes: 1169325.3.2157_22.peg or 1169325.3.3884_21.peg
   MetaNetX MNXR30623

2. 4-aminobenzoate synthase, EC 4.1.3.38
   4-amino-4-deoxychorismate → 4-Aminobenzoate + H+ + Pyruvate  (cytosol)
   Genes: 1169325.3.1413.peg
   MetaNetX MNXR467

3. dihydropteroate synthase, EC 2.5.1.15
   2-Amino-4-hydroxy-6-hydroxymethyl-7,8-dihydropteridine + 4-Aminobenzoate → Dihydropteroate + H2O  (cytosol)
   Genes: (WP_000764750.1 or WCC_RS06165) or WP_000445244.1
   MetaNetX MNXR1587

4. dihydrofolate synthase, EC 6.3.2.12
   ATP + Dihydropteroate + L-glutamate → ADP + 7,8-Dihydrofolate + H+ + phosphate  (cytosol)
   Genes: 1169325.3.2699_11_19.peg
   MetaNetX MNXR32670

5. dihydrofolate reductase, EC 1.5.1.3
   7,8-Dihydrofolate + NADP+ ⇌ Folate + NADPH  (cytosol)
   Genes: WCC_RS14470 or (WCC_RS21905 or WP_000624375.1)
   MetaNetX MNXR2269

6. Dihydrofolate Reductase, EC 1.5.1.3
   7,8-Dihydrofolate + H+ + NADPH ⇌ NADP+ + 5,6,7,8-Tetrahydrofolate  (cytosol)
   Genes: 1169325.3.355_12.peg
   Rhea 15012; KEGG R00939; MetaNetX MNXR97401

7. 5-Formyltetrahydrofolate:L-glutamate N-formiminotransferase
   5-formyltetrahydrofolate(2-) + L-glutamate ⇌ H+ + N-Formyl-L-glutamate + 5,6,7,8-Tetrahydrofolate  (cytosol)
   Genes: WCC_RS05655 or WP_000004421.1

8. TetrahydrofolateL-glutamate gamma-ligase (ADP-forming), EC 6.3.2.17
   ATP + L-glutamate + 5,6,7,8-Tetrahydrofolate → ADP + H+ + phosphate + Tetrahydrofolyl-[Glu](2)  (cytosol)
   Genes: 1169325.3.2699_11_19.peg
   MetaNetX MNXR82872

9. Glutamate formiminotransferase (EC 2.1.2.5) @ Glutamate formyltransferase
   5-Formiminotetrahydrofolate + L-glutamate ⇌ N-Formimidoyl-L-glutamate + H+ + 5,6,7,8-Tetrahydrofolate  (cytosol)
   Genes: WP_000004421.1 or WCC_RS05655
   MetaNetX MNXR32839

10. Glycine Cleavage System, EC 2.1.2.10
   Glycine + NAD+ + 5,6,7,8-Tetrahydrofolate → CO2 + 5,10-Methylenetetrahydrofolate + NADH + Ammonium  (cytosol)
   Genes: WP_001028626.1 or WCC_RS10095
   MetaNetX MNXR83036

11. methylenetetrahydrofolate reductase NADPH2, EC 1.5.1.20
   5-Methyltetrahydrofolate + NADP+ ⇌ 2 H+ + 5,10-Methylenetetrahydrofolate + NADPH  (cytosol)
   Genes: WP_000007515.1 or WCC_RS02295
   MetaNetX MNXR3645

12. Methylenetetrahydrofolate Dehydrogenase (NADP), EC 1.5.1.5
   5,10-Methylenetetrahydrofolate + NADP+ ⇌ 5,10-Methenyltetrahydrofolate + NADPH  (cytosol)
   Genes: WCC_RS19600 and WCC_RS19600
   Rhea 22815; KEGG R01220; MetaNetX MNXR101749

13. aminomethyltransferase
   5-formyltetrahydrofolate(2-) + H+ ⇌ H2O + 5,10-Methenyltetrahydrofolate  (cytosol)
   Genes: WP_001028626.1 or WCC_RS10095
   MetaNetX MNXR2272

14. Methenyltetrahydrofolate Cyclohydrolase, EC 3.5.4.9
   H2O + 5,10-Methenyltetrahydrofolate ⇌ 10-Formyltetrahydrofolate + H+  (cytosol)
   Genes: WCC_RS19600 and WCC_RS19600
   Rhea 23703; KEGG R01655; MetaNetX MNXR101748

15. Folylpolyglutamate Synthetase (10Fthf), EC 6.3.2.17
   10-Formyltetrahydrofolate + ATP + 4 L-glutamate → 10-formyltetrahydrofolate-[Glu](5) + ADP + 3 H2O + H+ + phosphate  (cytosol)
   Genes: WCC_RS10960 and WCC_RS10960
   MetaNetX MNXR81305

16. formyltetrahydrofolate deformylase, EC 3.5.1.10
   10-Formyltetrahydrofolate + H2O → Formate + H+ + 5,6,7,8-Tetrahydrofolate  (cytosol)
   Genes: WP_000555849.1 or WCC_RS16105
   MetaNetX MNXR2317

17. rxn03005
   N2-Formyl-N1-(5-phospho-D-ribosyl)glycinamide + 2 H+ + 5,6,7,8-Tetrahydrofolate ⇌ N1-(5-Phospho-D-ribosyl)glycinamide + H2O + 5,10-Methenyltetrahydrofolate  (cytosol)
   Genes: WP_001028626.1 or WCC_RS10095

18. dihydropteroate synthase, EC 2.5.1.15
   2-Amino-4-hydroxy-6-hydroxymethyl-7,8-dihydropteridine diphosphate + 4-Aminobenzoate → Dihydropteroate + Diphosphate  (cytosol)
   Genes: 1169325.3.3703.peg
   MetaNetX MNXR69004

19. alkaline phosphatase (Dihydroneopterin), EC 3.1.3.1
   7,8-dihydroneopterin 3-triphosphate(4-) + 3 H2O → Dihydroneopterin + 2 H+ + 3 phosphate  (cytosol)
   Genes: WP_000814404.1 or WCC_RS20320
   MetaNetX MNXR603

20. dihydroneopterin aldolase, EC 4.1.2.25
   Dihydroneopterin → 2-Amino-4-hydroxy-6-hydroxymethyl-7,8-dihydropteridine + glycolaldehyde  (cytosol)
   Genes: 1169325.3.3593_7.peg
   MetaNetX MNXR1567

21. 2-amino-4-hydroxy-6-hydroxymethyldihydropteridine diphosphokinase, EC 2.7.6.3
   2-Amino-4-hydroxy-6-hydroxymethyl-7,8-dihydropteridine + ATP → 2-Amino-4-hydroxy-6-hydroxymethyl-7,8-dihydropteridine diphosphate + AMP + H+  (cytosol)
   Genes: 1169325.3.461.peg
   MetaNetX MNXR55638

22. Meso-diaminopimelate D-dehydrogenase, EC 1.4.1.16
   meso-2,6-Diaminoheptanedioate + H2O + NADP+ ⇌ H+ + L-2-Amino-6-oxopimelate + NADPH + Ammonium  (cytosol)
   Genes: 1169325.3.3227.peg
   MetaNetX MNXR93769

23. Dihydroneopterin triphosphate pyrophosphatase, EC 3.6.1.-
   7,8-dihydroneopterin 3-triphosphate(4-) + H2O → Dihydroneopterin monophosphate + H+ + Diphosphate  (cytosol)
   MetaNetX MNXR1717

24. Dihydroneopterin monophosphate dephosphorylase, EC 3.6.1.-
   Dihydroneopterin monophosphate + H2O → Dihydroneopterin + phosphate  (cytosol)
   MetaNetX MNXR1716

25. 5-Formethyltetrahydrofolate Cyclo-Ligase, EC 6.3.3.2
   5-formyltetrahydrofolate(2-) + ATP → ADP + 5,10-Methenyltetrahydrofolate + phosphate  (cytosol)
   Genes: WP_000192752.1 or WCC_RS08095
   Rhea 10491; KEGG R02301; MetaNetX MNXR99668

26. GTP 7, 8-8, 9-Dihydrolase, EC 3.5.4.16
   GTP + H2O → Formamidopyrimidine nucleoside triphosphate  (cytosol)
   Genes: WCC_RS11750 or (WP_001065732.1 or WCC_RS03690)
   MetaNetX MNXR2834

27. Formamidopyrimidine Nucleoside Triphosphate 7, 8-8, 9-Dihydrolase, EC 3.5.4.16
   Formamidopyrimidine nucleoside triphosphate + H2O → 2,5-Diaminopyrimidine nucleoside triphosphate + Formate + H+  (cytosol)
   Genes: WCC_RS11750 or (WP_001065732.1 or WCC_RS03690)
   MetaNetX MNXR85297

28. GTP 7, 8-8, 9-Dihydrolase, EC 3.5.4.16
   2,5-Diaminopyrimidine nucleoside triphosphate → 2,5-Diamino-6-(5-triphosphoryl-3,4-trihydroxy-2-oxopentyl)- amino-4-oxopyrimidine  (cytosol)
   Genes: WCC_RS11750 or (WP_001065732.1 or WCC_RS03690)
   MetaNetX MNXR74388

29. 2-Amino-4-Hydroxy-6- (Erythro-1, 2, 3-Trihydroxypropyl) Dihydropteridine Triphosphate 7, 8-8, 9-Dihydrolase, EC 3.5.4.16
   7,8-dihydroneopterin 3-triphosphate(4-) + H2O → 2,5-Diamino-6-(5-triphosphoryl-3,4-trihydroxy-2-oxopentyl)- amino-4-oxopyrimidine  (cytosol)
   Genes: WCC_RS11750 or (WCC_RS03690 or WP_001065732.1)
   MetaNetX MNXR74304

Subsystem: Folate metabolism